# Cardiolipin Biosynthesis CL(8:0/14:0/16:0/a-21:0) (SMP0674235)

Organism: Rattus norvegicus
Category: Metabolite Pathway / Metabolic
Propagated by homology from SMP0230197

## Summary
Cardiolipin (CL) is an important component of the inner mitochondrial membrane where it constitutes about 20% of the total lipid composition. It is essential for the optimal function of numerous enzymes that are involved in mitochondrial energy metabolism (Wikipedia). Cardiolipin biosynthesis occurs mainly in the mitochondria, but there also exists an alternative synthesis route for CDP-diacylglycerol that takes place in the endoplasmic reticulum. This second route may supplement this pathway. All membrane-localized enzymes are coloured dark green in the image. First, dihydroxyacetone phosphate (or glycerone phosphate) from glycolysis is used by the cytosolic enzyme glycerol-3-phosphate dehydrogenase [NAD(+)] to synthesize sn-glycerol 3-phosphate. Second, the mitochondrial outer membrane enzyme glycerol-3-phosphate acyltransferase esterifies an acyl-group to the sn-1 position of sn-glycerol 3-phosphate to form 1-acyl-sn-glycerol 3-phosphate (lysophosphatidic acid or LPA). Third, the enzyme 1-acyl-sn-glycerol-3-phosphate acyltransferase converts LPA into phosphatidic acid (PA or 1,2-diacyl-sn-glycerol 3-phosphate) by esterifying an acyl-group to the sn-2 position of the glycerol backbone. PA is then transferred to the inner mitochondrial membrane to continue cardiolipin synthesis. Fourth, magnesium-dependent phosphatidate cytidylyltransferase catalyzes the conversion of PA into CDP-diacylglycerol. Fifth, CDP-diacylglycerol--glycerol-3-phosphate 3-phosphatidyltransferase synthesizes phosphatidylglycerophosphate (PGP). Sixth, phosphatidylglycerophosphatase and protein-tyrosine phosphatase dephosphorylates PGP to form phosphatidylglycerol (PG). Last, cardiolipin synthase catalyzes the synthesis of cardiolipin by transferring a phosphatidyl group from a second CDP-diacylglycerol to PG. It requires a divalent metal cation cofactor.

## References
PMID 15057822, PMID 22673903, PMID 15489334, PMID 15632090